LYSINE METABOLISM in an organism or community that the file does not name
Subsystem of reduced_model_S1 (LewisLabUCSD/iCHO3K), a genome-scale metabolic model of an organism or community that the file does not name. It holds 21 reactions and 49 genes.

1. Delta-1-Piperideine-6-carboxylate dehydrogenase (THP2CDH)
   h2o + NAD+ + 2,3,4,5-tetrahydropyridine-2-carboxylate <=> 2 H+ + NADH + l 2 aminoadipate 6 semialdehyde c6h11no3  (cytosol)
   Genes: Aldh7a1

2. AAPSAS
   H+ + h2o + 2,3,4,5-tetrahydropyridine-2-carboxylate <=> l 2 aminoadipate 6 semialdehyde c6h11no3  (cytosol)
   Genes: Aldh7a1

3. L-2-Aminoadipate-6-semialdehyde:NAD+ 6-oxidoreductase Lysine degradation EC:1.2.1.31 (AASAD3)
   h2o + NAD+ + l 2 aminoadipate 6 semialdehyde c6h11no3 <=> 2 H+ + NADH + l 2 aminoadipate c6h10no4  (cytosol)
   Genes: Aldh7a1

4. L-2-aminoadipate shuttle (cytosol/mitochondria) (2AMADPTm)
   2-oxoglutarate [mitochondrion] + l 2 aminoadipate c6h10no4 [cytosol] <=> 2-oxoglutarate [cytosol] + l 2 aminoadipate c6h10no4 [mitochondrion]
   Genes: Slc25a21

5. 2-aminoadipate transaminase (r0450), EC 2.6.1.39
   2-oxoglutarate + l 2 aminoadipate c6h10no4 <=> l-glutamate(1-) + 2 oxoadipate c6h6o5  (mitochondrion)
   Genes: Aadat

6. 2-Oxoadipate:lipoamde 2-oxidoreductase(decarboxylating and acceptor-succinylating) (mitochondria) (2OXOADOXm), EC 1.2.1.52, 1.2.4.2, 1.8.1.4
   CoA + NAD+ + 2 oxoadipate c6h6o5 => NADH + co2 + glutaryl coenzyme a  (mitochondrion)
   Genes: (Ogdh and Dlst and Dld) or (Ogdhl and Dlst and Dld) or (Dhtkd1 and Dlst and Dld)

7. N6-(L-1,3-Dicarboxypropyl)-L-lysine:NAD+ oxidoreductase; N6-(L-1,3-Dicarboxypropyl)-L-lysine:NAD+ oxidoreductase (L-glutamate-forming) Lysine degradation EC:1.5.1.9 (r0525)
   h2o + NAD+ + l-saccharopinate(1-) <=> H+ + l-glutamate(1-) + NADH + l 2 aminoadipate 6 semialdehyde c6h11no3  (mitochondrion)
   Genes: Sccpdh or Aass

8. L-aminoadipate-semialdehyde dehydrogenase (NADH), mitochondrial (AASAD3m), EC 1.2.1.31
   h2o + NAD+ + l 2 aminoadipate 6 semialdehyde c6h11no3 => 2 H+ + NADH + l 2 aminoadipate c6h10no4  (mitochondrion)
   Genes: Aldh7a1

9. 4-Trimethylammoniobutanoate,2-oxoglutarate:oxygen oxidoreductase (3-hydroxylating) (BBHOX), EC 1.14.11.1
   o2 + 2-oxoglutarate + 4-trimethylammoniobutanoate => co2 + succinate + l-carnitine  (cytosol)
   Genes: Bbox1

10. Protein Lysine, 2-Oxoglutarate:Oxygen Oxidoreductase (5-Hydroxylating) (HMR_6983)
   H+ + o2 + 2-oxoglutarate + peptidyl-l-lysine => h2o + co2 + succinate + 5-Hydroxylysine  (cytosol)
   Genes: Plod1 or Plod3 or Plod2 or Cercam

11. hydroxylysine kinase (HOLYSK), EC 2.7.1.81
   gtp c10h12n5o14p3 + 5-Hydroxylysine => gdp c10h12n5o11p2 + 5-phosphonooxy-l-lysine  (cytosol)
   Genes: Hykk

12. 5-phosphonooxy-L-lysine phosphate-lyase (AGXT2L2), EC 4, 4.2.3.134
   h2o + 5-phosphonooxy-l-lysine => ammonium + phosphate + l 2 aminoadipate 6 semialdehyde c6h11no3  (cytosol)
   Genes: Phykpl

13. trimethyllysine dioxygenase (TMLYSOX), EC 1.14.11.8
   o2 + 2-oxoglutarate + n6,n6,n6-trimethyl-l-lysine => co2 + succinate + 3-hydroxy-n6,n6,n6-trimethyl-l-lysine  (cytosol)
   Genes: Tmlhe

14. glycine hydroxymethyltransferase (GHMT3), EC 4.1.2.-
   H+ + 3-hydroxy-n6,n6,n6-trimethyl-l-lysine => glycine + 4-trimethylammoniobutanal  (cytosol)
   Genes: Shmt1

15. 4-trimethylaminobutyraldehyde dehydrogenase (TMABADH), EC 1.2.1.47
   h2o + NAD+ + 4-trimethylammoniobutanal => 2 H+ + NADH + 4-trimethylammoniobutanoate  (cytosol)
   Genes: Aldh9a1

16. HMR 6975 (HMR_6975)
   s-adenosyl-l-methionine + peptidyl-l-lysine => s-adenosyl-l-homocysteine + protein n6-methyl-l-lysine  (cytosol)
   Genes: Kmt2e or Kmt2c or Setd1a or Suv39h1 or Dot1l or Kmt2b or Nsd2 or Kmt5b or Ash1l or Kmt2a or Kmt5c or Setdb2 or Setd1b or Setdb1 or Setd7 or Nsd3 or Suv39h2 or Nsd1 or Kmt2d or Ehmt1 or Setd2 or Kmt5a or Smyd3 or Ehmt2

17. S-Adenosyl-L-Methionine:Cytochrome-C-L-Lysine N6-Methyltransferase (HMR_6976)
   s-adenosyl-l-methionine + protein n6-methyl-l-lysine => s-adenosyl-l-homocysteine + protein n6,n6-dimethyl-l-lysine  (cytosol)
   Genes: Kmt2e or Kmt2c or Setd1a or Suv39h1 or Dot1l or Kmt2b or Nsd2 or Kmt5b or Ash1l or Kmt2a or Kmt5c or Setdb2 or Setd1b or Setdb1 or Setd7 or Nsd3 or Suv39h2 or Nsd1 or Kmt2d or Ehmt1 or Setd2 or Kmt5a or Smyd3 or Ehmt2

18. S-Adenosyl-L-Methionine:Cytochrome-C-L-Lysine N6-Methyltransferase (HMR_6977)
   s-adenosyl-l-methionine + protein n6,n6-dimethyl-l-lysine => s-adenosyl-l-homocysteine + protein n6,n6,n6-trimethyl-l-lysine  (cytosol)
   Genes: Kmt2e or Kmt2c or Setd1a or Suv39h1 or Dot1l or Kmt2b or Nsd2 or Kmt5b or Ash1l or Kmt2a or Kmt5c or Setdb2 or Setd1b or Setdb1 or Setd7 or Nsd3 or Suv39h2 or Nsd1 or Kmt2d or Ehmt1 or Setd2 or Kmt5a or Smyd3 or Ehmt2

19. Signal Peptidase I (HMR_6978)
   h2o + protein n6,n6,n6-trimethyl-l-lysine => H+ + n6,n6,n6-trimethyl-l-lysine  (cytosol)
   Genes: Spcs1 or Spcs2 or LOC100766720 or Sec11a or Sec11c

20. saccharopine dehydrogenase (NADP, L-lysine forming), mitochondrial (SACCD3m), EC 1.5.1.8
   H+ + 2-oxoglutarate + NADPH + l-lysinium(1+) => h2o + NADP+ + l-saccharopinate(1-)  (mitochondrion)
   Genes: Aass

21. saccharopine dehydrogenase (NAD, L-glutamate forming), mitochondrial (SACCD4m), EC 1.5.1.10, 1.5.1.9
   h2o + NADP+ + l-saccharopinate(1-) => H+ + l-glutamate(1-) + NADPH + l 2 aminoadipate 6 semialdehyde c6h11no3  (mitochondrion)
   Genes: Sccpdh or Aass

Genes: Aldh7a1, Slc25a21, Ogdh, Dlst, Dld, Ogdhl, Dhtkd1, Phykpl, Bbox1, Shmt1, Kmt2e, Kmt2c, Setd1a, Suv39h1, Dot1l, Kmt2b, Nsd2, Kmt5b, Ash1l, Kmt2a, Kmt5c, Setdb2, Setd1b, Setdb1, Setd7, Nsd3, Suv39h2, Nsd1, Kmt2d, Ehmt1, Setd2, Kmt5a, Smyd3, Ehmt2, Spcs1, Spcs2, LOC100766720, Sec11a, Sec11c, Plod1, Plod3, Plod2, Cercam, Hykk, Aadat, Sccpdh, Aass, Aldh9a1, Tmlhe